Nucleotides in an organism or community that the file does not name
Subsystem of SRR9275455.asm1 (Gibbons-Lab/2021_microbiome_course_data), a genome-scale metabolic model of an organism or community that the file does not name. It holds 3 reactions and 1 gene.
The model file names no subsystems; reactions are grouped by the subsystem or pathway that their identifiers have in BiGG, VMH, KEGG or MetaCyc, so a group may be only a fragment of its pathway.

1. Adenylate kinase (d form)
   DAMP + DATP <-> 2 DADP  (cytosol)
   Genes: k141_30_130

2. Adenylate kinase
   CMP + CTP <-> 2 CDP  (cytosol)
   Genes: k141_30_130

3. Adenylate kinase
   CTP + DCMP <-> CDP + DCDP  (cytosol)
   Genes: k141_30_130